# Galactose metabolism - Streptococcus pyogenes MGAS10270 (serotype M2)
KEGG pathway sph00052
Organism: Streptococcus pyogenes MGAS10270 (serotype M2) (Prokaryotes > Bacteria > Bacilli > Streptococcus)
Projected from a reference pathway through KEGG orthologs, so not all of it need apply to this organism.
Class: Metabolism > Carbohydrate metabolism

Reactions
* D-Tagatose 6-phosphate <=> D-Tagatose 1,6-bisphosphate. D-Tagatose 6-phosphate + ATP <=> D-Tagatose 1,6-bisphosphate + ADP (R03236, EC 2.7.1.11, 2.7.1.144). Catalysed by 6-phosphofructokinase 1: pfk (MGAS10270_Spy1103); tagatose 6-phosphate kinase: lacC2 (MGAS10270_Spy1705).
* D-Tagatose 1,6-bisphosphate <=> Glycerone phosphate + D-Glyceraldehyde 3-phosphate (R01069, EC 4.1.2.40). Catalysed by tagatose 1,6-diphosphate aldolase: lacD1 (MGAS10270_Spy1516), lacD2 (MGAS10270_Spy1704).
* D-Tagatose 6-phosphate <=> D-Tagatose 1,6-bisphosphate. CTP + D-Tagatose 6-phosphate <=> CDP + D-Tagatose 1,6-bisphosphate (R03237, EC 2.7.1.11). Catalysed by 6-phosphofructokinase 1: pfk.
* D-Tagatose 6-phosphate <=> D-Tagatose 1,6-bisphosphate. UTP + D-Tagatose 6-phosphate <=> UDP + D-Tagatose 1,6-bisphosphate (R03238, EC 2.7.1.11). Catalysed by 6-phosphofructokinase 1: pfk.
* D-Tagatose 6-phosphate <=> D-Tagatose 1,6-bisphosphate. ITP + D-Tagatose 6-phosphate <=> IDP + D-Tagatose 1,6-bisphosphate (R03239, EC 2.7.1.11). Catalysed by 6-phosphofructokinase 1: pfk.
* Lactose => alpha-D-Glucose + D-Galactose. Lactose + H2O <=> alpha-D-Glucose + D-Galactose (R01678, EC 3.2.1.23). Catalysed by beta-galactosidase: lacZ (MGAS10270_Spy1419).
* alpha-D-Glucose <=> alpha-D-Glucose 6-phosphate. ATP + alpha-D-Glucose <=> ADP + alpha-D-Glucose 6-phosphate (R01786, EC 2.7.1.2). Catalysed by glucokinase: glcK (MGAS10270_Spy1273).
* Lactose => Lactose 6'-phosphate. Protein N(pi)-phospho-L-histidine + Lactose <=> Protein histidine + Lactose 6'-phosphate (R04393, EC 2.7.1.207). Catalysed by lactose PTS system EIIA component: lacF (MGAS10270_Spy1703); lactose PTS system EIICB component: lacE (MGAS10270_Spy1702).
* Lactose 6'-phosphate => D-Galactose 6-phosphate. Lactose 6'-phosphate + H2O <=> beta-D-Glucose + D-Galactose 6-phosphate (R03256, EC 3.2.1.85). Catalysed by 6-phospho-beta-galactosidase: lacG (MGAS10270_Spy1701).
* D-Galactose 6-phosphate <=> D-Tagatose 6-phosphate (R03240, EC 5.3.1.26). Catalysed by galactose-6-phosphate isomerase: lacB1 (MGAS10270_Spy1518), lacA1 (MGAS10270_Spy1519), lacB2 (MGAS10270_Spy1706), lacA2 (MGAS10270_Spy1707).
* Galactan => D-Galactose. Galactan + H2O <=> D-Galactose + Galactan (R01105, EC 3.2.1.23). Catalysed by beta-galactosidase: lacZ.
* Sucrose => D-Glucose + D-Fructose. Sucrose + H2O <=> D-Fructose + D-Glucose (R00801, EC 3.2.1.26). Catalysed by beta-fructofuranosidase: scrB (MGAS10270_Spy1610).
* Raffinose => Melibiose. Raffinose + H2O <=> Melibiose + D-Fructose (R02410, EC 3.2.1.26). Catalysed by beta-fructofuranosidase: scrB.
* Stachyose => D-Gal alpha 1->6D-Gal alpha 1->6D-Glucose. Stachyose + H2O <=> D-Gal alpha 1->6D-Gal alpha 1->6D-Glucose + D-Fructose (R03635, EC 3.2.1.26). Catalysed by beta-fructofuranosidase: scrB.
* D-Glucose 1-phosphate <=> UDP-glucose. UTP + D-Glucose 1-phosphate <=> Diphosphate + UDP-glucose (R00289, EC 2.7.7.9). Catalysed by UTP--glucose-1-phosphate uridylyltransferase: hasC2 (MGAS10270_Spy0192), hasC (MGAS10270_Spy1973).
* D-Glucose 1-phosphate <=> alpha-D-Glucose 6-phosphate (R00959, EC 5.4.2.2). Catalysed by phosphoglucomutase: pgmA (MGAS10270_Spy1052).
* N-Acetyl-D-galactosamine => N-Acetyl-D-galactosamine 6-phosphate. N-Acetyl-D-galactosamine + Protein N(pi)-phospho-L-histidine <=> N-Acetyl-D-galactosamine 6-phosphate + Protein histidine (R08366, EC 2.7.1.-). Catalysed by N-acetylgalactosamine PTS system EIIA component: MGAS10270_Spy0518; N-acetylgalactosamine PTS system EIIB component: agaV (MGAS10270_Spy0516); N-acetylgalactosamine PTS system EIIC component: MGAS10270_Spy0515; N-acetylgalactosamine PTS system EIID component: agaD (MGAS10270_Spy0514).
* D-Galactosamine 6-phosphate => D-Tagatose 6-phosphate. D-Galactosamine 6-phosphate + H2O <=> D-Tagatose 6-phosphate + Ammonia (R08365, EC 3.5.99.-). Catalysed by D-galactosamine 6-phosphate deaminase/isomerase: agaS (MGAS10270_Spy0602).
* D-Galactosamine => D-Galactosamine 6-phosphate. D-Galactosamine + Protein N(pi)-phospho-L-histidine <=> D-Galactosamine 6-phosphate + Protein histidine (R08367, EC 2.7.1.-). Catalysed by N-acetylgalactosamine PTS system EIIA component: MGAS10270_Spy0518.
